A KEGG organism pathway
Organism: Polaromonas sp. Pch-P (Prokaryotes > Bacteria > Betaproteobacteria > Polaromonas)
Genes are placed on KEGG's reference pathway by orthology. The organism may not use every step.

## Reaction sequence 1
Step 1: L-Glutamate => N-Acetyl-L-glutamate. Acetyl-CoA + L-Glutamate <=> CoA + N-Acetyl-L-glutamate (R00259, EC 2.3.1.1). Catalysed by glutamate N-acetyltransferase / amino-acid N-acetyltransferase: argJ (F7R28_20125); amino-acid N-acetyltransferase: F7R28_14350; N-acetylglutamate synthase: F7R28_14250.
Step 2: N-Acetyl-L-glutamate => N-Acetyl-L-glutamate 5-phosphate. ATP + N-Acetyl-L-glutamate <=> ADP + N-Acetyl-L-glutamate 5-phosphate (R02649, EC 2.7.2.8). Catalysed by acetylglutamate kinase: argB (F7R28_05990).
Step 3: N-Acetyl-L-glutamate 5-phosphate => N-Acetyl-L-glutamate 5-semialdehyde. N-Acetyl-L-glutamate 5-semialdehyde + Orthophosphate + NADP+ <=> N-Acetyl-L-glutamate 5-phosphate + NADPH + H+ (R03443, EC 1.2.1.38). Catalysed by N-acetyl-gamma-glutamyl-phosphate reductase: argC (F7R28_01810).
Step 4: N-Acetyl-L-glutamate 5-semialdehyde => N-Acetylornithine. N-Acetylornithine + 2-Oxoglutarate <=> N-Acetyl-L-glutamate 5-semialdehyde + L-Glutamate (R02283, EC 2.6.1.11). Catalysed by acetylornithine/N-succinyldiaminopimelate aminotransferase: F7R28_18045.
Step 5: N-Acetylornithine => L-Ornithine. N-Acetylornithine + H2O <=> Acetate + L-Ornithine (R00669, EC 3.5.1.16). Catalysed by acetylornithine deacetylase: argE (F7R28_05550), argE (F7R28_17350). Alternatively: N-Acetylornithine + L-Glutamate <=> L-Ornithine + N-Acetyl-L-glutamate (R02282, EC 2.3.1.35). Catalysed by glutamate N-acetyltransferase / amino-acid N-acetyltransferase: argJ.

## Reaction sequence 2
Step 1: Carbamoyl phosphate + L-Ornithine => L-Citrulline. Carbamoyl phosphate + L-Ornithine <=> Orthophosphate + L-Citrulline (R01398, EC 2.1.3.3). Catalysed by ornithine carbamoyltransferase: argF (F7R28_13995), argF (F7R28_18050).
Step 2: L-Citrulline + L-Aspartate => N-(L-Arginino)succinate. ATP + L-Citrulline + L-Aspartate <=> AMP + Diphosphate + N-(L-Arginino)succinate (R01954, EC 6.3.4.5). Catalysed by argininosuccinate synthase: argG (F7R28_08570).
Step 3: N-(L-Arginino)succinate => L-Arginine + Fumarate. N-(L-Arginino)succinate <=> Fumarate + L-Arginine (R01086, EC 4.3.2.1). Catalysed by argininosuccinate lyase: argH (F7R28_18600).

## Reaction sequence 3 (genes listed for only part of it)
Step 1: Ammonia => L-Glutamine. ATP + L-Glutamate + Ammonia <=> ADP + Orthophosphate + L-Glutamine (R00253, EC 6.3.1.2). Catalysed by glutamine synthetase: glnA (F7R28_09625), F7R28_11005.
Step 2: L-Glutamine => Carbamoyl phosphate. 2 ATP + L-Glutamine + HCO3- + H2O <=> 2 ADP + Orthophosphate + L-Glutamate + Carbamoyl phosphate (R00575, EC 6.3.5.5). Catalysed by carbamoyl-phosphate synthase large subunit: carB (F7R28_12085); carbamoyl-phosphate synthase small subunit: carA (F7R28_12080).
Step 3: Carbamoyl phosphate => L-Citrulline. Reaction R01398 (argF), as in step 1 of reaction sequence 2.
Step 4: L-Citrulline => N-(L-Arginino)succinate. Reaction R01954 (argG), as in step 2 of reaction sequence 2.
Step 5: N-(L-Arginino)succinate => L-Arginine. Reaction R01086 (argH), as in step 3 of reaction sequence 2.
Step 6: L-Arginine => CO2 + Ammonia. Reaction R13308. No gene is listed for this step.

## Further reactions
- N-Acetyl-L-citrulline => L-Citrulline. N-Acetyl-L-citrulline + H2O <=> Acetate + L-Citrulline (R09107, EC 3.5.1.16). Catalysed by acetylornithine deacetylase: argE.
- L-Arginine => L-Ornithine + Urea. L-Arginine + H2O <=> L-Ornithine + Urea (R00551, EC 3.5.3.1). Catalysed by arginase: rocF (F7R28_01245).
- L-Glutamate <=> Ammonia. L-Glutamate + NAD+ + H2O <=> 2-Oxoglutarate + Ammonia + NADH + H+ (R00243, EC 1.4.1.3). Catalysed by glutamate dehydrogenase (NAD(P)+): F7R28_16735.
- L-Glutamate <=> Ammonia. L-Glutamate + NADP+ + H2O <=> 2-Oxoglutarate + Ammonia + NADPH + H+ (R00248, EC 1.4.1.3). Catalysed by glutamate dehydrogenase (NAD(P)+): F7R28_16735.
- L-Arginine <=> L-Citrulline. L-Arginine + H2O <=> L-Citrulline + Ammonia (R00552, EC 3.5.3.6). Catalysed by arginine deiminase: F7R28_13990.
- L-Glutamine => Ammonia. L-Glutamine + H2O <=> L-Glutamate + Ammonia (R00256, EC 3.5.1.38, 6.3.5.5). Catalysed by carbamoyl-phosphate synthase large subunit: carB; carbamoyl-phosphate synthase small subunit: carA; glutamin-(asparagin-)ase: F7R28_00275.
- Urea-1-carboxylate => CO2. Urea-1-carboxylate + H2O <=> 2 CO2 + 2 Ammonia (R00005, EC 3.5.1.54). Catalysed by allophanate hydrolase: atzF (F7R28_01140).
- Urea => Ammonia + HCO3-. Urea + 2 H2O <=> HCO3- + 2 Ammonia (R13420, EC 3.5.1.5). Catalysed by urease subunit alpha: ureC (F7R28_07615); urease subunit beta: F7R28_07620; urease subunit gamma: F7R28_07630.
- 2-Oxoglutarate => L-Glutamate. L-Alanine + 2-Oxoglutarate <=> Pyruvate + L-Glutamate (R00258, EC 2.6.1.2). Catalysed by alanine-synthesizing transaminase: F7R28_11265.

This pathway is Arginine biosynthesis - Polaromonas sp. Pch-P.
KEGG pathway poo00220
Class: Metabolism > Amino acid metabolism

## Modules complete in this genome
- Ornithine biosynthesis, glutamate => ornithine (M00028)
- Arginine biosynthesis, ornithine => arginine (M00844)
